2702.99 (emmamglass/bacterialvaginosis_interactions): Streptomycin biosynthesis
Organism: Gardnerella vaginalis
4 reactions and 4 genes.
The model file names no subsystems; reactions are grouped by the subsystem or pathway that their identifiers have in BiGG, VMH, KEGG or MetaCyc, so a group may be only a fragment of its pathway.
Gene identifiers with a prefix, such as gvg:HMPREF0421_20264, appear to be sequence matches in KEGG and can belong to other species.

1. 1D-myo-inositol-3-phosphate lyase (isomerizing), EC 5.5.1.4
   6-O-phosphonato-alpha-D-glucopyranose => Inositol 3-phosphate  (cytosol)
   Genes: gvg:HMPREF0421_20264

2. Myo-Inositol-1(Or 4)-Monophosphatase, EC 3.1.3.25
   H2O + Inositol 3-phosphate => Phosphate + L-Inositol  (cytosol)
   Genes: gvg:HMPREF0421_20796

3. Dtdp-Glucose 4,6-Dehydratase, EC 4.2.1.46
   dTDPglucose => dTDP-4-oxo-6-deoxy-D-glucose + H2O  (cytosol)
   Genes: gva:HMPREF0424_1177

4. Hexokinase, EC 2.7.1.1, 2.7.1.2
   ATP + D-Glucose <=> ADP + H+ + D-glucose-6-phosphate  (cytosol)
   Genes: gvg:HMPREF0421_20174

Genes: gvg:HMPREF0421_20264, gvg:HMPREF0421_20796, gva:HMPREF0424_1177, gvg:HMPREF0421_20174